A KEGG organism pathway
Organism: Sulfuriferula nivalis (Prokaryotes > Bacteria > Betaproteobacteria > Sulfuriferula)
Derived from the reference map by orthology, which does not show that the pathway is active here.
Only part of this genome's gene assignments is listed here.

[Reaction sequence 1 (genes listed for only part of it)]
1. Glycerone phosphate <=> D-Glyceraldehyde 3-phosphate. D-Glyceraldehyde 3-phosphate <=> Glycerone phosphate (R01015, EC 5.3.1.1). Catalysed by triosephosphate isomerase (TIM): tpiA (SFSGTM_25300).
2. D-Glyceraldehyde 3-phosphate <=> 3-Phospho-D-glyceroyl phosphate. D-Glyceraldehyde 3-phosphate + Orthophosphate + NAD+ <=> 3-Phospho-D-glyceroyl phosphate + NADH + H+ (R01061, EC 1.2.1.12). Catalysed by glyceraldehyde 3-phosphate dehydrogenase (phosphorylating): gapA_2 (SFSGTM_31380).
3. 3-Phospho-D-glyceroyl phosphate <=> 3-Phospho-D-glycerate. ATP + 3-Phospho-D-glycerate <=> ADP + 3-Phospho-D-glyceroyl phosphate (R01512, EC 2.7.2.3). Catalysed by phosphoglycerate kinase: pgk (SFSGTM_31390).
4. 3-Phospho-D-glycerate <=> 2-Phospho-D-glycerate. 2-Phospho-D-glycerate <=> 3-Phospho-D-glycerate (R01518, EC 5.4.2.12). Catalysed by 2,3-bisphosphoglycerate-independent phosphoglycerate mutase: gpmI (SFSGTM_24460).
5. 2-Phospho-D-glycerate <=> Phosphoenolpyruvate. 2-Phospho-D-glycerate <=> Phosphoenolpyruvate + H2O (R00658, EC 4.2.1.11). Catalysed by enolase 1/2/3: eno (SFSGTM_22690).
6. Phosphoenolpyruvate => Pyruvate. Reaction R00200.

[Reaction sequence 2]
1. beta-D-Glucose 6-phosphate => D-Glucono-1,5-lactone 6-phosphate. beta-D-Glucose 6-phosphate + NADP+ <=> D-Glucono-1,5-lactone 6-phosphate + NADPH + H+ (R02736, EC 1.1.1.363, 1.1.1.49). Catalysed by glucose-6-phosphate 1-dehydrogenase: zwf_1 (SFSGTM_23830), zwf_2 (SFSGTM_30390). Alternatively: beta-D-Glucose 6-phosphate + NAD+ <=> D-Glucono-1,5-lactone 6-phosphate + NADH + H+ (R10907, EC 1.1.1.363). Catalysed by glucose-6-phosphate 1-dehydrogenase: zwf_1, zwf_2.
2. D-Glucono-1,5-lactone 6-phosphate => 6-Phospho-D-gluconate. D-Glucono-1,5-lactone 6-phosphate + H2O <=> 6-Phospho-D-gluconate (R02035, EC 3.1.1.31). Catalysed by 6-phosphogluconolactonase: nagB (SFSGTM_09330).
3. 6-Phospho-D-gluconate => D-Ribulose 5-phosphate. 6-Phospho-D-gluconate + NADP+ <=> D-Ribulose 5-phosphate + CO2 + NADPH + H+ (R01528, EC 1.1.1.44). Catalysed by 6-phosphogluconate dehydrogenase: gndA (SFSGTM_23840). Alternatively: 6-Phospho-D-gluconate + NAD+ <=> D-Ribulose 5-phosphate + CO2 + NADH + H+ (R10221, EC 1.1.1.343). Catalysed by 6-phosphogluconate dehydrogenase: gndA.

[Reaction sequence 3]
1. D-Fructose 6-phosphate + D-Glyceraldehyde 3-phosphate <=> D-Erythrose 4-phosphate + D-Xylulose 5-phosphate (R01067, EC 2.2.1.1). Catalysed by transketolase: SFSGTM_15420.
2. D-Erythrose 4-phosphate + D-Fructose 6-phosphate <=> Sedoheptulose 7-phosphate + D-Glyceraldehyde 3-phosphate. Sedoheptulose 7-phosphate + D-Glyceraldehyde 3-phosphate <=> D-Erythrose 4-phosphate + D-Fructose 6-phosphate (R08575, EC 2.2.1.2). Catalysed by transaldolase: SFSGTM_15890.
3. Sedoheptulose 7-phosphate + D-Glyceraldehyde 3-phosphate <=> D-Ribose 5-phosphate + D-Xylulose 5-phosphate (R01641, EC 2.2.1.1). Catalysed by transketolase: SFSGTM_15420.
4. D-Xylulose 5-phosphate <=> D-Ribulose 5-phosphate. D-Ribulose 5-phosphate <=> D-Xylulose 5-phosphate (R01529, EC 5.1.3.1). Catalysed by ribulose-phosphate 3-epimerase: rpe (SFSGTM_26780).
5. D-Ribulose 5-phosphate <=> D-Ribose 5-phosphate. D-Ribose 5-phosphate <=> D-Ribulose 5-phosphate (R01056, EC 5.3.1.6). Catalysed by ribose 5-phosphate isomerase A: rpiA (SFSGTM_27460).

[Reaction sequence 4]
1. Oxaloacetate + Acetyl-CoA <=> Citrate. Citrate + CoA <=> Acetyl-CoA + H2O + Oxaloacetate (R00351, EC 2.3.3.1). Catalysed by citrate synthase: SFSGTM_09500.
2. Citrate => Isocitrate. Citrate <=> cis-Aconitate + H2O (R01325, EC 4.2.1.3). Catalysed by aconitate hydratase A / 2-methylisocitrate dehydratase: acnA (SFSGTM_20930). Then: Isocitrate <=> cis-Aconitate + H2O (R01900, EC 4.2.1.3). Catalysed by aconitate hydratase A / 2-methylisocitrate dehydratase: acnA. Alternatively: Citrate <=> Isocitrate (R01324, EC 4.2.1.3). Catalysed by aconitate hydratase A / 2-methylisocitrate dehydratase: acnA.
3. Isocitrate => 2-Oxoglutarate. Isocitrate + NADP+ <=> Oxalosuccinate + NADPH + H+ (R01899, EC 1.1.1.42). Catalysed by isocitrate dehydrogenase: icd (SFSGTM_06890). Then: Oxalosuccinate <=> 2-Oxoglutarate + CO2 (R00268, EC 1.1.1.42). Catalysed by isocitrate dehydrogenase: icd. Alternatively: Isocitrate + NADP+ <=> 2-Oxoglutarate + CO2 + NADPH + H+ (R00267, EC 1.1.1.42). Catalysed by isocitrate dehydrogenase: icd.

[Reaction sequence 5 (genes listed for only part of it)]
1. CO2 + D-Ribulose 1,5-bisphosphate => 3-Phospho-D-glycerate. D-Ribulose 1,5-bisphosphate + CO2 + H2O <=> 2 3-Phospho-D-glycerate (R00024, EC 4.1.1.39). Catalysed by ribulose-bisphosphate carboxylase large chain: cbbM (SFSGTM_07690), cbbL_1 (SFSGTM_11620), cbbL_2 (SFSGTM_30280); ribulose-bisphosphate carboxylase small chain: rbcS_1 (SFSGTM_11630), rbcS_2 (SFSGTM_30270).
2. 3-Phospho-D-glycerate <=> 3-Phospho-D-glyceroyl phosphate. Reaction R01512 (pgk), as in step 3 of reaction sequence 1.
3. 3-Phospho-D-glyceroyl phosphate <=> D-Glyceraldehyde 3-phosphate. Reaction R01061 (gapA_2), as in step 2 of reaction sequence 1.
4. D-Glyceraldehyde 3-phosphate <=> Glycerone phosphate. Reaction R01015 (tpiA), as in step 1 of reaction sequence 1.
5. D-Glyceraldehyde 3-phosphate + Glycerone phosphate <=> D-Fructose 1,6-bisphosphate. D-Fructose 1,6-bisphosphate <=> Glycerone phosphate + D-Glyceraldehyde 3-phosphate (R01068, EC 4.1.2.13). Catalysed by fructose-bisphosphate aldolase, class II: SFSGTM_30100, fba (SFSGTM_31410).
6. D-Fructose 1,6-bisphosphate => D-Fructose 6-phosphate. D-Fructose 1,6-bisphosphate + H2O <=> D-Fructose 6-phosphate + Orthophosphate (R00762, EC 3.1.3.11). Catalysed by fructose-1,6-bisphosphatase I: fbp_2 (SFSGTM_30800).
7. D-Fructose 6-phosphate + D-Glyceraldehyde 3-phosphate <=> D-Erythrose 4-phosphate + D-Xylulose 5-phosphate. Reaction R01067 (SFSGTM_15420), as in step 1 of reaction sequence 3.
8. D-Erythrose 4-phosphate + Glycerone phosphate => Sedoheptulose 1,7-bisphosphate. Sedoheptulose 1,7-bisphosphate <=> Glycerone phosphate + D-Erythrose 4-phosphate (R01829, EC 4.1.2.13). Catalysed by fructose-bisphosphate aldolase, class II: SFSGTM_30100, fba.
9. From the product of step 7: D-Erythrose 4-phosphate + D-Fructose 6-phosphate <=> Sedoheptulose 7-phosphate + D-Glyceraldehyde 3-phosphate. Reaction R08575 (SFSGTM_15890), as in step 2 of reaction sequence 3.
10. From the product of step 8: Sedoheptulose 1,7-bisphosphate => Sedoheptulose 7-phosphate. Reaction R01845.
11. Sedoheptulose 7-phosphate + D-Glyceraldehyde 3-phosphate <=> D-Ribose 5-phosphate + D-Xylulose 5-phosphate. Reaction R01641 (SFSGTM_15420), as in step 3 of reaction sequence 3.
12. D-Ribose 5-phosphate <=> D-Ribulose 5-phosphate. Reaction R01056 (rpiA), as in step 5 of reaction sequence 3.
13. From the product of step 11: D-Xylulose 5-phosphate <=> D-Ribulose 5-phosphate. Reaction R01529 (rpe), as in step 4 of reaction sequence 3.
14. D-Ribulose 5-phosphate => D-Ribulose 1,5-bisphosphate. Reaction R01523.

[Reaction sequence 6 (genes listed for only part of it)]
1. Glycine + Lipoylprotein <=> [Protein]-S8-aminomethyldihydrolipoyllysine + CO2 (R03425, EC 1.4.4.2). Catalysed by glycine cleavage system P protein (glycine dehydrogenase) subunit 1: gcvPA (SFSGTM_21850); glycine cleavage system P protein (glycine dehydrogenase) subunit 2: gcvPB (SFSGTM_21840).
2. [Protein]-S8-aminomethyldihydrolipoyllysine + Tetrahydrofolate <=> Dihydrolipoylprotein + 5,10-Methylenetetrahydrofolate + Ammonia (R04125, EC 2.1.2.10). Catalysed by glycine cleavage system T protein (aminomethyltransferase): gcvT (SFSGTM_21870).
3. Dihydrolipoylprotein => Lipoylprotein. Reaction R03815.
4. From the substrate of step 2: Glycine + Tetrahydrofolate => Ammonia + 5,10-Methylenetetrahydrofolate. Glycine + Tetrahydrofolate + NAD+ <=> 5,10-Methylenetetrahydrofolate + Ammonia + CO2 + NADH + H+ (R01221, EC 1.4.1.27). Catalysed by glycine cleavage system P protein (glycine dehydrogenase) subunit 1: gcvPA; glycine cleavage system P protein (glycine dehydrogenase) subunit 2: gcvPB; glycine cleavage system T protein (aminomethyltransferase): gcvT; glycine cleavage system H protein: gcvH (SFSGTM_21860), gcvH5 (SFSGTM_27230), gcvH3 (SFSGTM_27250).

[Reaction sequence 7 (genes listed for only part of it)]
1. 3-Phospho-D-glycerate => 3-Phosphonooxypyruvate. Reaction R01513.
2. 3-Phosphonooxypyruvate => O-Phospho-L-serine. O-Phospho-L-serine + 2-Oxoglutarate <=> 3-Phosphonooxypyruvate + L-Glutamate (R04173, EC 2.6.1.52). Catalysed by phosphoserine aminotransferase: serC (SFSGTM_13810).
3. O-Phospho-L-serine => L-Serine. O-Phospho-L-serine + H2O <=> L-Serine + Orthophosphate (R00582, EC 3.1.3.3). Catalysed by phosphoserine phosphatase: SFSGTM_12440.

[Further reactions]
- Acetyl-CoA => Malonyl-CoA. ATP + Acetyl-CoA + HCO3- <=> ADP + Orthophosphate + Malonyl-CoA (R00742, EC 6.4.1.2). Catalysed by acetyl-CoA carboxylase, biotin carboxylase subunit: accC (SFSGTM_31880); acetyl-CoA carboxylase carboxyl transferase subunit alpha: accA (SFSGTM_01530); acetyl-CoA carboxylase carboxyl transferase subunit beta: accD (SFSGTM_24960); acetyl-CoA carboxylase biotin carboxyl carrier protein: fabE (SFSGTM_31870).
- Succinate <=> Fumarate. Quinone + Succinate <=> Hydroquinone + Fumarate (R02164, EC 1.3.5.1). Catalysed by succinate dehydrogenase flavoprotein subunit: SFSGTM_03590; succinate dehydrogenase iron-sulfur subunit: sdhB (SFSGTM_03600); succinate dehydrogenase cytochrome b subunit: sdhC (SFSGTM_03570); succinate dehydrogenase membrane anchor subunit: sdhD (SFSGTM_03580).
- Pyruvate => Phosphoenolpyruvate. ATP + Pyruvate + H2O <=> AMP + Phosphoenolpyruvate + Orthophosphate (R00199, EC 2.7.9.2). Catalysed by pyruvate, water dikinase: ppsA (SFSGTM_17140).
- Succinate <=> Succinyl-CoA. ATP + Succinate + CoA <=> ADP + Orthophosphate + Succinyl-CoA (R00405, EC 6.2.1.5). Catalysed by succinyl-CoA synthetase alpha subunit: sucD (SFSGTM_10690); succinyl-CoA synthetase beta subunit: sucC (SFSGTM_10680).
- Pyruvate => Oxaloacetate. ATP + Pyruvate + HCO3- <=> ADP + Orthophosphate + Oxaloacetate (R00344, EC 6.4.1.1). Catalysed by pyruvate carboxylase subunit B: oadA (SFSGTM_18350).
- alpha-D-Glucose => alpha-D-Glucose 6-phosphate. ATP + alpha-D-Glucose <=> ADP + alpha-D-Glucose 6-phosphate (R01786, EC 2.7.1.2). Catalysed by glucokinase: glk_1 (SFSGTM_19830), glk_2 (SFSGTM_21810).
- D-Ribulose 1,5-bisphosphate => 2-Phosphoglycolate + 3-Phospho-D-glycerate. D-Ribulose 1,5-bisphosphate + Oxygen <=> 3-Phospho-D-glycerate + 2-Phosphoglycolate (R03140, EC 4.1.1.39). Catalysed by ribulose-bisphosphate carboxylase large chain: cbbM, cbbL_1, cbbL_2; ribulose-bisphosphate carboxylase small chain: rbcS_1, rbcS_2.
- Glyoxylate + L-Glutamate => 2-Oxoglutarate + Glycine. Glycine + 2-Oxoglutarate <=> Glyoxylate + L-Glutamate (R00372, EC 2.6.1.44). Catalysed by alanine-glyoxylate transaminase / serine-glyoxylate transaminase / serine-pyruvate transaminase: SFSGTM_20910.
- Glyoxylate => Glycine. L-Alanine + Glyoxylate <=> Pyruvate + Glycine (R00369, EC 2.6.1.44). Catalysed by alanine-glyoxylate transaminase / serine-glyoxylate transaminase / serine-pyruvate transaminase: SFSGTM_20910.
- Glycine => L-Serine. 5,10-Methylenetetrahydrofolate + Glycine + H2O <=> Tetrahydrofolate + L-Serine (R00945, EC 2.1.2.1). Catalysed by glycine hydroxymethyltransferase: glyA (SFSGTM_22340).
- L-Serine + Glyoxylate <=> Hydroxypyruvate + Glycine (R00588, EC 2.6.1.45). Catalysed by alanine-glyoxylate transaminase / serine-glyoxylate transaminase / serine-pyruvate transaminase: SFSGTM_20910.
- Acetate <=> Acetyl phosphate. ATP + Acetate <=> ADP + Acetyl phosphate (R00315, EC 2.7.2.1). Catalysed by acetate kinase: ackA (SFSGTM_00390).
- Acetate => Acetyl-CoA. ATP + Acetate + CoA <=> AMP + Diphosphate + Acetyl-CoA (R00235, EC 6.2.1.1). Catalysed by acetyl-CoA synthetase: acsA (SFSGTM_13750).
- 10-Formyltetrahydrofolate => 5,10-Methenyltetrahydrofolate. 5,10-Methenyltetrahydrofolate + H2O <=> 10-Formyltetrahydrofolate + H+ (R01655, EC 3.5.4.9). Catalysed by methylenetetrahydrofolate dehydrogenase (NADP+) / methenyltetrahydrofolate cyclohydrolase: folD (SFSGTM_21510).
- 5,10-Methenyltetrahydrofolate => 5,10-Methylenetetrahydrofolate. 5,10-Methylenetetrahydrofolate + NADP+ <=> 5,10-Methenyltetrahydrofolate + NADPH (R01220, EC 1.5.1.5). Catalysed by methylenetetrahydrofolate dehydrogenase (NADP+) / methenyltetrahydrofolate cyclohydrolase: folD.
- 5,10-Methylenetetrahydrofolate => 5-Methyltetrahydrofolate. 5-Methyltetrahydrofolate + NAD+ <=> 5,10-Methylenetetrahydrofolate + NADH + H+ (R07168, EC 1.5.1.54). Catalysed by methylenetetrahydrofolate reductase (NADH): metF (SFSGTM_00350).
- 3-Oxopropanoate => Acetyl-CoA. 3-Oxopropanoate + CoA + NAD+ <=> Acetyl-CoA + CO2 + NADH + H+ (R00705, EC 1.2.1.18, 1.2.1.27). Catalysed by malonate-semialdehyde dehydrogenase (acetylating) / methylmalonate-semialdehyde dehydrogenase: mmsA-1 (SFSGTM_03530).
- 3-Oxopropanoate => Acetyl-CoA. 3-Oxopropanoate + CoA + NADP+ <=> Acetyl-CoA + CO2 + NADPH + H+ (R00706, EC 1.2.1.18). Catalysed by malonate-semialdehyde dehydrogenase (acetylating) / methylmalonate-semialdehyde dehydrogenase: mmsA-1.
- 6-Phospho-D-gluconate => 2-Dehydro-3-deoxy-6-phospho-D-gluconate. 6-Phospho-D-gluconate <=> 2-Dehydro-3-deoxy-6-phospho-D-gluconate + H2O (R02036, EC 4.2.1.12). Catalysed by phosphogluconate dehydratase: edd (SFSGTM_11550).
- L-Serine => O-Acetyl-L-serine. L-Serine + Acetyl-CoA <=> O-Acetyl-L-serine + CoA (R00586, EC 2.3.1.30). Catalysed by serine O-acetyltransferase: cysE-1 (SFSGTM_04460), cysE (SFSGTM_13320).
- D-Ribose 5-phosphate <=> 5-Phospho-alpha-D-ribose 1-diphosphate. ATP + D-Ribose 5-phosphate <=> AMP + 5-Phospho-alpha-D-ribose 1-diphosphate (R01049, EC 2.7.6.1). Catalysed by ribose-phosphate pyrophosphokinase: prs (SFSGTM_05580).
- (Z)-But-2-ene-1,2,3-tricarboxylate <=> (2S,3R)-3-Hydroxybutane-1,2,3-tricarboxylate. (2S,3R)-3-Hydroxybutane-1,2,3-tricarboxylate <=> (Z)-But-2-ene-1,2,3-tricarboxylate + H2O (R04425, EC 4.2.1.99). Catalysed by aconitate hydratase A / 2-methylisocitrate dehydratase: acnA.
- Pyruvate => Acetyl-CoA. Pyruvate + CoA + NAD+ <=> Acetyl-CoA + CO2 + NADH + H+ (R00209, EC 1.2.1.104). Catalysed by pyruvate dehydrogenase E1 component subunit alpha: pdhA (SFSGTM_09880).
- 2-Oxoglutarate => Succinyl-CoA. 2-Oxoglutarate + CoA + NAD+ <=> Succinyl-CoA + CO2 + NADH + H+ (R08549, EC 1.2.1.105). Catalysed by 2-oxoglutarate dehydrogenase E1 component: odhA (SFSGTM_09510).
- L-Serine => Ammonia + Pyruvate. L-Serine <=> Pyruvate + Ammonia (R00220, EC 4.3.1.19). Catalysed by threonine dehydratase: ilvA (SFSGTM_27470).
- Formamide => Formate + Ammonia. Formamide + H2O <=> Formate + Ammonia (R00524, EC 3.5.1.49). Catalysed by formamidase: fmdA (SFSGTM_14120).

This pathway is Carbon metabolism - Sulfuriferula nivalis.
KEGG pathway sniv01200
Class: Pathway map

Carbon metabolism is the most basic aspect of life. This map presents an overall view of central carbon metabolism, where the number of carbons is shown for each compound denoted by a circle, excluding a cofactor (CoA, CoM, THF, or THMPT) that is replaced by an asterisk. The map contains carbon utilization pathways of glycolysis (map00010), pentose phosphate pathway (map00030), and citrate cycle (map00020), and six known carbon fixation pathways (map00710 and map00720) as well as some pathways of methane metabolism (map00680). The six carbon fixation pathways are: (1) reductive pentose phosphate cycle (Calvin cycle) in plants and cyanobacteria that perform oxygenic photosynthesis, (2) reductive citrate cycle in photosynthetic green sulfur bacteria and some chemolithoautotrophs, (3) 3-hydroxypropionate bi-cycle in photosynthetic green nonsulfur bacteria, two variants of 4-hydroxybutyrate pathways in Crenarchaeota called (4) hydroxypropionate-hydroxybutyrate cycle and (5) dicarboxylate-hydroxybutyrate cycle, and (6) reductive acetyl-CoA pathway in methanogenic bacteria.

[Modules complete in this genome]
- Citrate cycle, first carbon oxidation, oxaloacetate => 2-oxoglutarate (M00010)
- Glycolysis, core module involving three-carbon compounds (M00002)
- PRPP biosynthesis, ribose-5P => PRPP (M00005)
- Pentose phosphate pathway, oxidative phase, glucose-6P => ribulose-5P (M00006)
- Pentose phosphate pathway, non-oxidative phase, fructose-6P => ribose-5P (M00007)
- Entner-Doudoroff pathway, glucose-6P => glyceraldehyde-3P + pyruvate (M00008)
